Pyruvate metabolism in Staphylococcus aureus M1373
Subsystem of AGORA2 Staphylococcus aureus M1373, a genome-scale metabolic model of Staphylococcus aureus M1373, version 2.01. It holds 22 reactions and 26 genes.

1. aldehyde dehydrogenase (aminoacetaldehyde, nad[c]) (AACGLYDH), EC 1.2.1.3
   Aminoacetaldehyde + H2O + NAD+ ⇌ Glycine + 2 H+ + NADH  (cytosol)
   Genes: U91_RS17255 or U91_RS16375

2. acetoin dehydrogenase (ACTD), EC 1.1.1.5
   (R)-Acetoin + NAD+ → Diacetyl + H+ + NADH  (cytosol)
   Genes: U91_RS07110

3. 2-Oxogluterate synthase (AKGS), EC 1.2.4.2, 1.8.1.4, 2.3.1.61
   CO2 + NADH + Succinyl-CoA → 2-Oxoglutarate + CoA + NAD+  (cytosol)
   Genes: U91_RS13315 or U91_RS13310

4. alcohol dehydrogenase (glycerol) (ALCD19), EC 1.1.1.1
   D-Glyceraldehyde + H+ + NADH ⇌ Glycerol + NAD+  (cytosol)
   Genes: U91_RS09440 or U91_RS07220

5. Dihydroxyacetone phosphotransferase (DHAPT), EC 2.7.1.121
   glycerone + Phosphoenolpyruvate → Dihydroxyacetone phosphate + Pyruvate  (cytosol)
   Genes: U91_RS09665 or U91_RS09665 or U91_RS09660 or U91_RS09655

6. D-Lactate Dehydrogenase (LDH_D), EC 1.1.1.28
   D-lactate + NAD+ ⇌ H+ + NADH + Pyruvate  (cytosol)
   Genes: U91_RS05800 or U91_RS05620

7. pyruvate formate lyase (PFL), EC 2.3.1.54
   CoA + Pyruvate → Acetyl-CoA + Formate  (cytosol)
   Genes: U91_RS07600 or U91_RS07605

8. acetaldehyde dehydrogenase (acetylating) (ACALD), EC 1.2.1.10
   Acetaldehyde + CoA + NAD+ ⇌ Acetyl-CoA + H+ + NADH  (cytosol)
   Genes: U91_RS07220

9. Acetyl-CoA:carbon-dioxide ligase (ADP-forming) (ACCOACL), EC 6.4.1.2
   Acetyl-CoA + Carboxybiotin-carboxyl-carrier protein → Holocarboxylase (biotin covalent bound to Lys residue of apoC) + Malonyl-CoA  (cytosol)
   Genes: U91_RS14925 and U91_RS14920

10. phosphotransacetylase (PTAr), EC 2.3.1.8
   Acetyl-CoA + phosphate ⇌ Acetyl phosphate + CoA  (cytosol)
   Genes: U91_RS09355

11. acetate kinase (ACKr), EC 2.7.2.1
   Acetate + ATP ⇌ Acetyl phosphate + ADP  (cytosol)
   Genes: U91_RS14975

12. acylphosphatase (2) (ACYP_2), EC 3.6.1.7
   Acetyl phosphate + H2O → Acetate + H+ + phosphate  (cytosol)
   Genes: U91_RS13270

13. pyruvate oxidase (POX), EC 1.2.2.2
   H2O + Pyruvate + Ubiquinone-8 → Acetate + CO2 + Ubiquinol-8  (cytosol)
   Genes: U91_RS05700 or U91_RS05700

14. pyruvate decarboxylase (PYRDC), EC 4.1.1.1
   H+ + Pyruvate → Acetaldehyde + CO2  (cytosol)
   Genes: U91_RS07415

15. Hydroxyacylglutathione Hydrolase (GLYOX), EC 3.1.2.6
   H2O + (R)-S-lactoylglutathionate(1-) → Reduced glutathione + H+ + D-lactate  (cytosol)
   Genes: U91_RS14210

16. D-Lactate dehydrogenase irreversible (D_LACD), EC 1.1.2.4, 1.1.2.5
   2 Ferricytochrome c + D-lactate → 2 Ferrocytochrome C + 2 H+ + Pyruvate  (cytosol)
   Genes: U91_RS05620 or U91_RS05800

17. D-lactate dehydrogenase (LDH_D2), EC 1.1.2.4
   D-lactate + Ubiquinone-8 → Pyruvate + Ubiquinol-8  (cytosol)
   Genes: U91_RS05620 or U91_RS05800

18. Lactaldehyde Dehydrogenase (LCADi), EC 1.2.1.22
   H2O + (S)-lactaldehyde + NAD+ → 2 H+ + L-lactate + NADH  (cytosol)
   Genes: U91_RS07315

19. L-Lactate dehydrogenase, irreversible (L_LACD)
   2 Ferricytochrome c + L-lactate → 2 Ferrocytochrome C + 2 H+ + Pyruvate  (cytosol)
   Genes: U91_RS07675 or U91_RS06015

20. L-Lactate dehydrogenase (ubiquinone) (L_LACD2), EC 1.1.2.3
   L-lactate + Ubiquinone-8 → Pyruvate + Ubiquinol-8  (cytosol)
   Genes: U91_RS06015 or U91_RS07675

21. L-Lactate dehydrogenase (menaquinone) (L_LACD3), EC 1.1.2.3
   L-lactate + Menaquinone 8 → Menaquinol 8 + Pyruvate  (cytosol)
   Genes: U91_RS07675 or U91_RS06015

22. Malic Enzyme (NADP) (ME2), EC 1.1.1.40
   L-malate + NADP+ → CO2 + NADPH + Pyruvate  (cytosol)
   Genes: U91_RS14930